L-homocysteine biosynthesis in Prevotella sp.
Subsystem of Prevotella_sp._TF2-5_[PrespTF25_FD]-draft (thh32/MiMiC2), a genome-scale metabolic model of Prevotella sp.. It holds 3 reactions and 2 genes.

1. O-acetyl-L-homoserine:methanethiol 3-amino-3-carboxypropyltransferase (rxn00453_c0), EC 2.5.1.49
   MTTL + O-Acetyl-L-homoserine ⇌ H+ + Acetate + L-Methionine  (cytosol)
   Genes: scaffold00001_79917_81113 or scaffold00007_96208_97485

2. O-acetyl-L-homoserine:hydrogen sulfide S-(3-amino-3-carboxypropyl)transferase (rxn00952_c0), EC 2.5.1.49
   O-Acetyl-L-homoserine + H2S → Acetate + Homocysteine  (cytosol)
   Genes: scaffold00001_79917_81113 or scaffold00007_96208_97485

3. O3-acetyl-L-serine:thiosulfate 2-amino-2-carboxyethyltransferase (reducing, L-cysteine-forming) (rxn05733_c0), EC 2.5.1.49
   O-Acetyl-L-serine + H2S2O3 + trdrd → H+ + Acetate + L-Cysteine + Sulfite + trdox  (cytosol)
   Genes: scaffold00001_79917_81113 or scaffold00007_96208_97485

Genes: scaffold00001_79917_81113, scaffold00007_96208_97485